A KEGG organism pathway
Organism: Mycobacteroides abscessus ATCC 19977 (Prokaryotes > Bacteria > Actinomycetota > Mycobacteroides)
The steps and any description are KEGG's general ones. This genome's genes are matched to them by orthology.

[Reaction sequence 1]
1. L-Aspartate => Iminoaspartate. L-Aspartate + Oxygen <=> Iminoaspartate + Hydrogen peroxide (R00481, EC 1.4.3.16). Catalysed by L-aspartate oxidase: MAB_2673c.
2. Iminoaspartate => Quinolinate. Quinolinate + 2 H2O + Orthophosphate <=> Iminoaspartate + Glycerone phosphate (R04292, EC 2.5.1.72). Catalysed by quinolinate synthase: MAB_2674c.
3. Quinolinate => Nicotinate D-ribonucleotide. Nicotinate D-ribonucleotide + Diphosphate + CO2 <=> Quinolinate + 5-Phospho-alpha-D-ribose 1-diphosphate (R03348, EC 2.4.2.19). Catalysed by nicotinate-nucleotide pyrophosphorylase (carboxylating): MAB_2672c.
4. Nicotinate D-ribonucleotide <=> Deamino-NAD+. ATP + Nicotinate D-ribonucleotide <=> Diphosphate + Deamino-NAD+ (R03005, EC 2.7.7.18). Catalysed by nicotinate-nucleotide adenylyltransferase: MAB_1621.
5. Deamino-NAD+ => NAD+. ATP + Deamino-NAD+ + Ammonia <=> AMP + Diphosphate + NAD+ (R00189, EC 6.3.1.5). Catalysed by NAD+ synthase: MAB_3419.

[Further reactions]
- Maleic acid <=> Fumarate (R01087, EC 5.2.1.1). Catalysed by maleate isomerase: MAB_4413c.
- Succinate semialdehyde => Succinate. Succinate semialdehyde + NAD+ + H2O <=> Succinate + NADH + H+ (R00713, EC 1.2.1.16). Catalysed by succinate-semialdehyde dehydrogenase / glutarate-semialdehyde dehydrogenase: MAB_3471, MAB_4208, MAB_4322, MAB_4418.
- Succinate semialdehyde => Succinate. Succinate semialdehyde + NADP+ + H2O <=> Succinate + NADPH + H+ (R00714, EC 1.2.1.16, 1.2.1.79). Catalysed by succinate-semialdehyde dehydrogenase / glutarate-semialdehyde dehydrogenase: MAB_3471, MAB_4208, MAB_4322, MAB_4418.
- Nicotinate D-ribonucleotide <=> Nicotinate. Nicotinate D-ribonucleotide + Diphosphate + ADP + Orthophosphate <=> Nicotinate + 5-Phospho-alpha-D-ribose 1-diphosphate + ATP + H2O + H+ (R01724, EC 6.3.4.21). Catalysed by nicotinate phosphoribosyltransferase: MAB_1474c.
- Nicotinate D-ribonucleoside <=> Nicotinate. Nicotinate D-ribonucleoside + Orthophosphate <=> Nicotinate + alpha-D-Ribose 1-phosphate + H+ (R02295, EC 2.4.2.1). Catalysed by purine-nucleoside phosphorylase: MAB_3660.
- Deamino-NAD+ => Nicotinate D-ribonucleotide. Deamino-NAD+ + H2O <=> AMP + Nicotinate D-ribonucleotide (R03004, EC 3.6.1.22, 3.6.1.9). Catalysed by NAD+ diphosphatase: MAB_3513c; nucleoside triphosphate diphosphatase: MAB_1158.
- Nicotinamide => Nicotinate. Nicotinamide + H2O <=> Nicotinate + Ammonia (R01268, EC 3.5.1.19). Catalysed by nicotinamidase/pyrazinamidase: MAB_1472c.
- NAD+ => Nicotinamide D-ribonucleotide. NAD+ + H2O <=> AMP + Nicotinamide D-ribonucleotide (R00103, EC 3.6.1.22, 3.6.1.9). Catalysed by NAD+ diphosphatase: MAB_3513c; nucleoside triphosphate diphosphatase: MAB_1158.
- Nicotinamide D-ribonucleotide <=> NAD+. ATP + Nicotinamide D-ribonucleotide <=> Diphosphate + NAD+ (R00137, EC 2.7.7.18). Catalysed by nicotinate-nucleotide adenylyltransferase: MAB_1621.
- NAD+ => NADP+. ATP + NAD+ <=> ADP + NADP+ (R00104, EC 2.7.1.23). Catalysed by NAD+ kinase: MAB_2360.
- NAD+ <=> NADP+. NADPH + NAD+ <=> NADP+ + NADH (R00112, EC 1.6.1.1). Catalysed by NAD(P) transhydrogenase: MAB_3032.
- NAD+ => Nicotinamide. NAD+ + Histone N6-acetyl-L-lysine + H2O <=> Nicotinamide + Histone-L-lysine + O-Acetyl-ADP-ribose + H+ (R10633, EC 2.3.1.286). Catalysed by NAD-dependent protein deacetylase/lipoamidase: MAB_3441c.
- NAD+ => Nicotinamide. NAD+ + Protein N6-acetyl-L-lysine + H2O <=> Nicotinamide + Protein lysine + O-Acetyl-ADP-ribose + H+ (R10634, EC 2.3.1.286). Catalysed by NAD-dependent protein deacetylase/lipoamidase: MAB_3441c.
- NAD+ <=> NADP+. NADPH + NAD+ + H+ <=> NADP+ + NADH + H+ (R13176, EC 7.1.1.1). Catalysed by proton-translocating NAD(P)+ transhydrogenase subunit alpha: MAB_4578c, MAB_4579c; proton-translocating NAD(P)+ transhydrogenase subunit beta: MAB_4577c.
- Nicotinamide-beta-riboside <=> Nicotinamide. Nicotinamide-beta-riboside + Orthophosphate <=> Nicotinamide + alpha-D-Ribose 1-phosphate (R02294, EC 2.4.2.1). Catalysed by purine-nucleoside phosphorylase: MAB_3660.

[Compounds on the reference map, across all species]
NAD+; NADP+; Pyruvate; Succinate; L-Aspartate; Glycerone phosphate; Fumarate; Nicotinamide; Propanoate; Succinate semialdehyde; Nicotinate; 4-Aminobutanoate; Nicotinamide D-ribonucleotide; Nicotine; Deamino-NAD+; 2,3-Dimethylmaleate; 6-Hydroxynicotinate; (S)-6-Hydroxynicotine; 2,5-Dihydroxypyridine; Nicotinate D-ribonucleotide; 6-Hydroxypseudooxynicotine; Maleic acid; Maleamate; Methylitaconate; 1-Methylnicotinamide; 2-Methyleneglutarate; (R)-6-Hydroxynicotine; 2,6-Dihydroxypyridine; Nicotinamide-beta-riboside; 2,3,6-Trihydroxypyridine; (2R,3S)-2,3-Dimethylmalate; Quinolinate; 6-Oxo-1,4,5,6-tetrahydronicotinate; Nicotinurate; Iminoaspartate; Nicotinate D-ribonucleoside; N1-Methyl-2-pyridone-5-carboxamide; N1-Methyl-4-pyridone-5-carboxamide; 1-Methylpyrrolinium; 2,6-Dihydroxynicotinate; 2,6-Dihydroxypseudooxynicotine; 4-Methylaminobutyrate; 2,6-Dihydroxy-N-methylmyosmine; Blue pigment; 2-Formylglutarate; (R)-Nicotine; (S)-2-(Hydroxymethyl)glutarate; N-Formylmaleamic acid; 4-Oxo-1-(3-pyridyl)-1-butanone; 3-Succinoylpyridine; 6-Hydroxy-3-succinoylpyridine; Pseudooxynicotine; 3,3'-Bipyridine-2,2',5,5',6,6'-hexol; 5-(N-Methyl-4,5-dihydro-1H-pyrrol-2-yl)pyridin-2-ol; N-Methylmyosmine

The pathway described above: Nicotinate and nicotinamide metabolism - Mycobacteroides abscessus ATCC 19977
KEGG pathway mab00760
Class: Metabolism > Metabolism of cofactors and vitamins

[Modules complete in this genome]
- NAD biosynthesis, aspartate => quinolinate => NAD (M00115)

[Related pathways]
- Citrate cycle (TCA cycle); Alanine, aspartate and glutamate metabolism; Tryptophan metabolism; Pyruvate metabolism; C5-Branched dibasic acid metabolism
